Pathway: Metabolic pathways - Streptomyces fodineus (part 6 of 9)
KEGG pathway spun01100
Organism: Streptomyces fodineus (Prokaryotes > Bacteria > Actinomycetota > Streptomyces)
Genes are placed on KEGG's reference pathway by orthology. The organism may not use every step.

## Further reactions
  (6Z,9Z,12Z,15Z,18Z)-Tetracosapentaenoyl-CoA => (2E,6Z,9Z,12Z,15Z,18Z)-Tetracosahexaenoyl-CoA. (6Z,9Z,12Z,15Z,18Z)-Tetracosapentaenoyl-CoA + Oxygen <=> (2E,6Z,9Z,12Z,15Z,18Z)-Tetracosahexaenoyl-CoA + Hydrogen peroxide (R07950, EC 1.3.3.6). Catalysed by acyl-CoA oxidase: BFF78_07515.
  N-Acetyl-L-citrulline <=> L-Citrulline. N-Acetyl-L-citrulline + H2O <=> Acetate + L-Citrulline (R09107, EC 3.5.1.16). Catalysed by acetylornithine deacetylase: BFF78_18610.
  Anthraniloyl-CoA <=> 2-Methylquinolin-4-ol. Anthraniloyl-CoA + 2 Malonyl-CoA <=> 2-Methylquinolin-4-ol + 3 CO2 + 3 CoA (R12049, EC 2.3.1.-). Catalysed by acyl carrier protein: BFF78_09780, BFF78_09830, BFF78_29105.
  Indoleglycerol phosphate <=> Indole. Indoleglycerol phosphate <=> Indole + D-Glyceraldehyde 3-phosphate (R02340, EC 4.2.1.20). Catalysed by tryptophan synthase alpha chain: BFF78_30995; tryptophan synthase beta chain: BFF78_30990.
  Acetate <=> Acetyl-CoA. ATP + Acetate + CoA <=> AMP + Diphosphate + Acetyl-CoA (R00235, EC 6.2.1.1). Catalysed by acetyl-CoA synthetase: BFF78_10240, BFF78_19525.
  5,10-Methylenetetrahydrofolate <=> 5-Methyltetrahydrofolate. 5-Methyltetrahydrofolate + NAD+ <=> 5,10-Methylenetetrahydrofolate + NADH + H+ (R07168, EC 1.5.1.54). Catalysed by methylenetetrahydrofolate reductase (NADH): BFF78_09155, BFF78_30650, BFF78_40605.
  2-Oxo-3-hydroxy-4-phosphobutanoate <=> O-Phospho-4-hydroxy-L-threonine. O-Phospho-4-hydroxy-L-threonine + 2-Oxoglutarate <=> 2-Oxo-3-hydroxy-4-phosphobutanoate + L-Glutamate (R05085, EC 2.6.1.52). Catalysed by phosphoserine aminotransferase: BFF78_23675.
  Pyridoxine phosphate <=> Pyridoxal phosphate. Pyridoxine phosphate + Oxygen <=> Hydrogen peroxide + Pyridoxal phosphate (R00278, EC 1.4.3.5). Catalysed by pyridoxamine 5'-phosphate oxidase: BFF78_23750, BFF78_23940.
  L-4-Hydroxyphenylglycine + L-Arginine + L-Serine <=> Nocardicin G. 5 ATP + 3 L-4-Hydroxyphenylglycine + L-Arginine + L-Serine + H2O <=> 5 AMP + 5 Diphosphate + Nocardicin G + L-4-Hydroxyphenylglycyl-L-arginine (R10880). Catalysed by MbtH protein: BFF78_09755, BFF78_11335, BFF78_27210, BFF78_35815.
  D-Galactonate <=> 2-Dehydro-3-deoxy-D-galactonate. D-Galactonate <=> 2-Dehydro-3-deoxy-D-galactonate + H2O (R03033, EC 4.2.1.6). Catalysed by galactonate dehydratase: BFF78_29020.
  O-Phospho-L-serine <=> N-[(2S)-2-Amino-2-carboxyethyl]-L-glutamate. O-Phospho-L-serine + L-Glutamate <=> N-[(2S)-2-Amino-2-carboxyethyl]-L-glutamate + Orthophosphate (R11705, EC 2.5.1.140). Catalysed by N-(2-amino-2-carboxyethyl)-L-glutamate synthase: BFF78_04570, BFF78_35805, BFF78_35850.
  Cadaverine <=> 5-Aminopentanal. Cadaverine + 2-Oxoglutarate <=> 5-Aminopentanal + L-Glutamate (R12214, EC 2.6.1.82). Catalysed by putrescine aminotransferase: BFF78_15700.
  Thiamin monophosphate <=> Thiamine. Thiamin monophosphate + H2O <=> Thiamine + Orthophosphate (R02135, EC 3.1.3.100). Catalysed by ribosome biogenesis GTPase / thiamine phosphate phosphatase: BFF78_10395, BFF78_14890.
  2-trans,6-trans-Farnesal <=> Farnesoic acid. 2-trans,6-trans-Farnesal + NAD+ + H2O <=> Farnesoic acid + NADH + H+ (R08146, EC 1.2.1.3). Catalysed by aldehyde dehydrogenase (NAD+): BFF78_05185, BFF78_16460, BFF78_19215, BFF78_29450, BFF78_32920, BFF78_38920.
  (S)-Malate <=> Glyoxylate. (S)-Malate + CoA <=> Acetyl-CoA + H2O + Glyoxylate (R00472, EC 2.3.3.9). Catalysed by malate synthase: BFF78_10020.
  Maleic acid <=> Fumarate (R01087, EC 5.2.1.1). Catalysed by maleate isomerase: BFF78_26350.
  L-Threonine <=> 2-Oxobutanoate. L-Threonine <=> 2-Oxobutanoate + Ammonia (R00996, EC 4.3.1.19). Catalysed by threonine dehydratase: BFF78_16260, BFF78_39180.
  7,8-Dihydroneopterin 3'-triphosphate <=> 6-Pyruvoyltetrahydropterin. 7,8-Dihydroneopterin 3'-triphosphate <=> 6-Pyruvoyltetrahydropterin + Triphosphate (R04286, EC 4.2.3.12). Catalysed by 6-pyruvoyltetrahydropterin/6-carboxytetrahydropterin synthase: BFF78_35760.
  N-Acetyl-D-mannosamine 6-phosphate <=> N-Acetylneuraminate 9-phosphate. N-Acetylneuraminate 9-phosphate + Orthophosphate <=> N-Acetyl-D-mannosamine 6-phosphate + Phosphoenolpyruvate + H2O (R04435, EC 2.5.1.56). Catalysed by N-acetylneuraminate synthase: BFF78_16590.
  Very-long-chain acyl-CoA <=> Very-long-chain alpha-carboxyacyl-CoA. ATP + Very-long-chain acyl-CoA + HCO3- <=> ADP + Orthophosphate + Very-long-chain alpha-carboxyacyl-CoA (R13256, EC 6.4.1.-). Catalysed by acetyl-CoA/propionyl-CoA/long-chain acyl-CoA carboxylase, biotin carboxylase, biotin carboxyl carrier protein: BFF78_16420; propionyl-CoA/long-chain acyl-CoA carboxylase carboxyl transferase subunit: BFF78_16400; acyl-CoA carboxylase epsilon subunit: BFF78_16405.
  (2R)-O-Phospho-3-sulfolactate <=> (2R)-3-Sulfolactate. (2R)-O-Phospho-3-sulfolactate + H2O <=> (2R)-3-Sulfolactate + Orthophosphate (R05789, EC 3.1.3.71). Catalysed by 2-phosphosulfolactate phosphatase: BFF78_03260.
  (2R)-3-Sulfolactate <=> 3-Sulfopyruvate. (2R)-3-Sulfolactate + NAD+ <=> 3-Sulfopyruvate + NADH + H+ (R07136, EC 1.1.1.37). Catalysed by malate dehydrogenase: BFF78_16855.
  Propanoyl-CoA <=> Propenoyl-CoA. Propanoyl-CoA + Oxygen <=> Propenoyl-CoA + Hydrogen peroxide (R12356, EC 1.3.3.6). Catalysed by acyl-CoA oxidase: BFF78_07515.
  3-Oxopropanoate <=> Acetyl-CoA. 3-Oxopropanoate + CoA + NAD+ <=> Acetyl-CoA + CO2 + NADH + H+ (R00705, EC 1.2.1.18, 1.2.1.27). Catalysed by malonate-semialdehyde dehydrogenase (acetylating) / methylmalonate-semialdehyde dehydrogenase: BFF78_26865.
  3-Oxopropanoate <=> Acetyl-CoA. 3-Oxopropanoate + CoA + NADP+ <=> Acetyl-CoA + CO2 + NADPH + H+ (R00706, EC 1.2.1.18). Catalysed by malonate-semialdehyde dehydrogenase (acetylating) / methylmalonate-semialdehyde dehydrogenase: BFF78_26865.
  5-Carboxymethyl-2-hydroxymuconate <=> 5-Carboxy-2-oxohept-3-enedioate (R04379, EC 5.3.3.10). Catalysed by 5-carboxymethyl-2-hydroxymuconate isomerase: BFF78_30065, BFF78_40315.
  Acetoacetate <=> (R)-3-Hydroxybutanoate. (R)-3-Hydroxybutanoate + NAD+ <=> Acetoacetate + NADH + H+ (R01361, EC 1.1.1.30). Catalysed by 3-hydroxybutyrate dehydrogenase: BFF78_37210.
  dTDP-3-methyl-4-oxo-2,6-dideoxy-D-glucose <=> dTDP-3-methyl-4-oxo-2,6-dideoxy-L-allose (R08934, EC 5.1.3.-). Catalysed by 5-epimerase: BFF78_11210.
  dTDP-3-N,N-dimethylamino-2,3,6-trideoxy-4-keto-D-glucose <=> dTDP-3-N,N-dimethylamino-4-oxo-2,3,6-trideoxy-L-allose (R11046, EC 5.1.3.-). Catalysed by 5-epimerase: BFF78_11210.
  3-Aminopropanal <=> beta-Alanine. 3-Aminopropanal + NAD+ + H2O <=> beta-Alanine + NADH + H+ (R00904, EC 1.2.1.3). Catalysed by aldehyde dehydrogenase (NAD+): BFF78_05185, BFF78_16460, BFF78_19215, BFF78_29450, BFF78_32920, BFF78_38920.
  8-Amino-7-(carboxyamino)nonanoate <=> Dethiobiotin. 8-Amino-7-(carboxyamino)nonanoate + ATP <=> Dethiobiotin + ADP + Orthophosphate (R12934, EC 6.3.3.3). Catalysed by dethiobiotin synthetase: BFF78_35425.
  UDP-N-acetyl-alpha-D-glucosamine <=> UDP-N-acetyl-2-amino-2-deoxy-D-glucuronate. UDP-N-acetyl-alpha-D-glucosamine + 2 NAD+ + H2O <=> UDP-N-acetyl-2-amino-2-deoxy-D-glucuronate + 2 NADH + 2 H+ (R00421, EC 1.1.1.136). Catalysed by UDP-N-acetyl-D-glucosamine dehydrogenase: BFF78_07995, BFF78_17145, BFF78_41040.
  UDP-2-acetamido-3-amino-2,3-dideoxy-alpha-D-glucuronate <=> UDP-2,3-diacetamido-2,3-dideoxy-alpha-D-glucuronate. Acetyl-CoA + UDP-2-acetamido-3-amino-2,3-dideoxy-alpha-D-glucuronate <=> CoA + UDP-2,3-diacetamido-2,3-dideoxy-alpha-D-glucuronate (R10100, EC 2.3.1.201). Catalysed by UDP-2-acetamido-3-amino-2,3-dideoxy-glucuronate N-acetyltransferase: BFF78_41055.
  Decaprenol phosphate + UDP-N-acetyl-D-glucosamine <=> GlcNAc-pyrophosphoryldecaprenol. UDP-N-acetyl-D-glucosamine + Decaprenol phosphate <=> UMP + GlcNAc-pyrophosphoryldecaprenol (R12075, EC 2.7.8.35). Catalysed by UDP-GlcNAc:undecaprenyl-phosphate/decaprenyl-phosphate GlcNAc-1-phosphate transferase: BFF78_14290, BFF78_20275.
  1D-myo-Inositol 3-phosphate <=> myo-Inositol. 1D-myo-Inositol 3-phosphate + H2O <=> myo-Inositol + Orthophosphate (R01187, EC 3.1.3.25). Catalysed by myo-inositol-1(or 4)-monophosphatase: BFF78_03035, BFF78_11875, BFF78_12835.
  L-Tyrosine <=> 3,4-Dihydroxy-L-phenylalanine. L-Tyrosine + Oxygen <=> 3,4-Dihydroxy-L-phenylalanine + H2O (R00731, EC 1.14.18.1). Catalysed by tyrosinase: BFF78_26985, BFF78_39110.
  2-Oxo-2,3-dihydrofuran-5-acetate <=> 3-Oxoadipate. 2-Oxo-2,3-dihydrofuran-5-acetate + H2O <=> 3-Oxoadipate (R02991, EC 3.1.1.24). Catalysed by 3-oxoadipate enol-lactonase: BFF78_20425; 3-oxoadipate enol-lactonase / 4-carboxymuconolactone decarboxylase: BFF78_06730, BFF78_09300.
  1-Acyl-sn-glycerol 3-phosphate <=> Phosphatidate. Phosphatidate + CoA <=> 1-Acyl-sn-glycerol 3-phosphate + Acyl-CoA (R02241, EC 2.3.1.51). Catalysed by 1-acyl-sn-glycerol-3-phosphate acyltransferase: BFF78_30565, BFF78_32630, BFF78_33740, BFF78_35520.
  1,2-Diacyl-sn-glycerol <=> Triacylglycerol. Triacylglycerol + CoA <=> 1,2-Diacyl-sn-glycerol + Acyl-CoA (R02251, EC 2.3.1.20). Catalysed by wax synthase / diacylglycerol O-acyltransferase: BFF78_05055.
  2-Hydroxy-5-methyl-1-naphthoate <=> 2,7-Dihydroxy-5-methyl-1-naphthoate. 2-Hydroxy-5-methyl-1-naphthoate + 2 Reduced ferredoxin + 2 H+ + Oxygen <=> 2,7-Dihydroxy-5-methyl-1-naphthoate + 2 Oxidized ferredoxin + H2O (R10796, EC 1.14.15.31). Catalysed by 2-hydroxy-5-methyl-1-naphthoate 7-hydroxylase: BFF78_07355.
  cis-4-Hydroxy-D-proline <=> 1-Pyrroline-4-hydroxy-2-carboxylate. cis-4-Hydroxy-D-proline + Acceptor <=> 1-Pyrroline-4-hydroxy-2-carboxylate + Reduced acceptor (R11428, EC 1.5.99.-). Catalysed by D-hydroxyproline dehydrogenase subunit beta: BFF78_05900; D-hydroxyproline dehydrogenase subunit alpha: BFF78_05910.
  1-Pyrroline-4-hydroxy-2-carboxylate <=> 2,5-Dioxopentanoate. 1-Pyrroline-4-hydroxy-2-carboxylate + H2O <=> 2,5-Dioxopentanoate + Ammonia (R02280, EC 3.5.4.22). Catalysed by 1-pyrroline-4-hydroxy-2-carboxylate deaminase: BFF78_05915.
  2,5-Dioxopentanoate <=> 2-Oxoglutarate. 2,5-Dioxopentanoate + NADP+ + H2O <=> 2-Oxoglutarate + NADPH + H+ (R00264, EC 1.2.1.3). Catalysed by aldehyde dehydrogenase (NAD+): BFF78_05185, BFF78_16460, BFF78_19215, BFF78_29450, BFF78_32920, BFF78_38920.
  L-Lysine <=> N6-Hydroxy-L-lysine. L-Lysine + Oxygen + NADPH + H+ <=> N6-Hydroxy-L-lysine + NADP+ + H2O (R00448, EC 1.14.13.59). Catalysed by lysine N6-hydroxylase: BFF78_29745.
  Prephenate <=> 3-(4-Hydroxyphenyl)pyruvate. Prephenate + NAD+ <=> 3-(4-Hydroxyphenyl)pyruvate + CO2 + NADH + H+ (R01728, EC 1.3.1.12). Catalysed by prephenate dehydrogenase: BFF78_32620.
  Benzaldehyde <=> Benzoate. Benzaldehyde + NAD+ + H2O <=> Benzoate + NADH + H+ (R01419, EC 1.2.1.28). Catalysed by benzaldehyde dehydrogenase (NAD): BFF78_04635.
  L-Arogenate <=> L-Phenylalanine. L-Arogenate <=> L-Phenylalanine + H2O + CO2 (R00691, EC 4.2.1.51). Catalysed by prephenate dehydratase: BFF78_21590.
  N-Acetyl-D-mannosamine <=> N-Acetylneuraminate. N-Acetylneuraminate + Orthophosphate <=> N-Acetyl-D-mannosamine + Phosphoenolpyruvate + H2O (R01804, EC 2.5.1.56). Catalysed by N-acetylneuraminate synthase: BFF78_16590.
  L-Glutamate 5-semialdehyde <=> L-Glutamate. L-Glutamate 5-semialdehyde + NADP+ + H2O <=> L-Glutamate + NADPH + H+ (R13148, EC 1.2.1.88). Catalysed by 1-pyrroline-5-carboxylate dehydrogenase: BFF78_13490.
  O-Acetyl-L-serine + Hydrogen sulfide <=> L-Cysteine. O-Acetyl-L-serine + Hydrogen sulfide <=> L-Cysteine + Acetate (R00897, EC 2.5.1.47). Catalysed by cysteine synthase: BFF78_37110.
  L-Ornithine <=> Putrescine. L-Ornithine <=> Putrescine + CO2 (R00670, EC 4.1.1.17). Catalysed by ornithine decarboxylase: BFF78_11455.
  Hexadecanoic acid <=> Palmitoyl-CoA. ATP + Hexadecanoic acid + CoA <=> AMP + Palmitoyl-CoA + Diphosphate (R01280, EC 6.2.1.3). Catalysed by long-chain-fatty-acid---CoA ligase: BFF78_06100, BFF78_08650, BFF78_15695, BFF78_18330, BFF78_26965, BFF78_28170, BFF78_30510, BFF78_33015, BFF78_38620, BFF78_39435, BFF78_40225.
  Ubiquinone + NADH + H+ => Ubiquinol + NAD+. Ubiquinone + NADH + H+ + 4 H+ <=> Ubiquinol + NAD+ + 4 H+ (R11945, EC 7.1.1.2). Catalysed by NADH-quinone oxidoreductase subunit A: BFF78_17865, BFF78_18075; NADH-quinone oxidoreductase subunit B: BFF78_17860, BFF78_18070; NADH-quinone oxidoreductase subunit C: BFF78_17855, BFF78_18065; NADH-quinone oxidoreductase subunit D: BFF78_18060, BFF78_19075; NADH-quinone oxidoreductase subunit E: BFF78_18055; NADH-quinone oxidoreductase subunit F: BFF78_18050; NADH-quinone oxidoreductase subunit G: BFF78_18045; NADH-quinone oxidoreductase subunit H: BFF78_17850, BFF78_18040; NADH-quinone oxidoreductase subunit I: BFF78_17845, BFF78_18035; NADH-quinone oxidoreductase subunit J: BFF78_17840, BFF78_18030; NADH-quinone oxidoreductase subunit K: BFF78_17835, BFF78_18025; NADH-quinone oxidoreductase subunit L: BFF78_17830, BFF78_18020; NADH-quinone oxidoreductase subunit M: BFF78_17825, BFF78_18015; NADH-quinone oxidoreductase subunit N: BFF78_17820, BFF78_18010.
  D-Ribose 5-phosphate <=> 5-Phospho-alpha-D-ribose 1-diphosphate. ATP + D-Ribose 5-phosphate <=> AMP + 5-Phospho-alpha-D-ribose 1-diphosphate (R01049, EC 2.7.6.1). Catalysed by ribose-phosphate pyrophosphokinase: BFF78_04015, BFF78_24695.
  ADP + Orthophosphate <=> ATP + H2O. ATP + H2O <=> ADP + Orthophosphate (R00086, EC 3.6.1.15). Catalysed by nucleoside-triphosphatase: BFF78_37590.
  D-Ribose 5-phosphate + D-Glyceraldehyde 3-phosphate + L-Glutamine <=> Pyridoxal phosphate. D-Ribose 5-phosphate + D-Glyceraldehyde 3-phosphate + L-Glutamine <=> Pyridoxal phosphate + L-Glutamate + 3 H2O + Orthophosphate (R10089, EC 4.3.3.6). Catalysed by pyridoxal 5'-phosphate synthase pdxS subunit: BFF78_33965; pyridoxal 5'-phosphate synthase pdxT subunit: BFF78_33970.
  2-Oxoadipate <=> Glutaryl-CoA. 2-Oxoadipate + CoA + NAD+ <=> Glutaryl-CoA + CO2 + NADH + H+ (R01933, EC 1.2.1.-). Catalysed by dihydrolipoyl dehydrogenase: BFF78_05590, BFF78_10655, BFF78_30280.
  Malonyl-[acyl-carrier protein] + Hexadecanoyl-[acp] <=> 3-Oxostearoyl-[acp]. Hexadecanoyl-[acp] + Malonyl-[acyl-carrier protein] <=> 3-Oxostearoyl-[acp] + Acyl-carrier protein + CO2 (R07762, EC 2.3.1.179). Catalysed by 3-oxoacyl-[acyl-carrier-protein] synthase II: BFF78_09785, BFF78_09815, BFF78_29100.
  3-Oxostearoyl-[acp] <=> (3R)-3-Hydroxyoctadecanoyl-[acyl-carrier protein]. 3-Oxostearoyl-[acp] + NADPH + H+ <=> (3R)-3-Hydroxyoctadecanoyl-[acyl-carrier protein] + NADP+ (R07763, EC 1.1.1.100). Catalysed by 3-oxoacyl-[acyl-carrier protein] reductase: BFF78_01540, BFF78_01845, BFF78_02555, BFF78_03100, BFF78_08350, BFF78_09765, BFF78_12435, BFF78_19400, BFF78_21865, BFF78_22050, BFF78_27115, BFF78_27255, BFF78_28790, BFF78_32175, BFF78_32325, BFF78_32975, BFF78_34935, BFF78_35290.
  (3R)-3-Hydroxyoctadecanoyl-[acyl-carrier protein] <=> (2E)-Octadecenoyl-[acp]. (3R)-3-Hydroxyoctadecanoyl-[acyl-carrier protein] <=> (2E)-Octadecenoyl-[acp] + H2O (R07764, EC 2.3.1.-, 4.2.1.-). Catalysed by 3-hydroxyacyl-[acyl-carrier-protein] dehydratase: BFF78_09770, BFF78_09775.
  Octanoic acid <=> [Lipoyl-carrier protein E2]-N6-octanoyl-L-lysine. ATP + Octanoic acid + Lipoyl-carrier protein E2 <=> [Lipoyl-carrier protein E2]-N6-octanoyl-L-lysine + AMP + Diphosphate (R12429, EC 6.3.1.20). Catalysed by lipoate---protein ligase: BFF78_09195.
  Retinol <=> Retinal. Retinol + NAD+ <=> Retinal + NADH + H+ (R02124, EC 1.1.1.1). Catalysed by S-(hydroxymethyl)glutathione dehydrogenase / alcohol dehydrogenase: BFF78_29595, BFF78_32925; alcohol dehydrogenase, propanol-preferring: BFF78_04470, BFF78_11695, BFF78_26830, BFF78_37760, BFF78_39095.
  CoA <=> Acyl-carrier protein. CoA + Apo-[acyl-carrier protein] <=> Adenosine 3',5'-bisphosphate + Acyl-carrier protein (R01625, EC 2.7.8.7, 2.7.8.-). Catalysed by holo-[acyl-carrier protein] synthase: BFF78_17310; enterobactin synthetase component D / holo-[acyl-carrier protein] synthase: BFF78_06830, BFF78_27230, BFF78_28850; 4'-phosphopantetheinyl transferase: BFF78_19310.
  Acyl-carrier protein <=> Pantetheine 4'-phosphate. Acyl-carrier protein + H2O <=> Pantetheine 4'-phosphate + Apo-[acyl-carrier protein] (R01623, EC 3.1.4.14). Catalysed by [acyl-carrier-protein] phosphodiesterase: BFF78_06835.
  Hexadecanoyl-[acp] <=> Hexadecenoyl-[acyl-carrier protein]. Hexadecanoyl-[acp] + 2 Reduced ferredoxin + Oxygen + 2 H+ <=> Hexadecenoyl-[acyl-carrier protein] + 2 Oxidized ferredoxin + 2 H2O (R08161, EC 1.14.19.2). Catalysed by acyl-[acyl-carrier protein] desaturase: BFF78_06640.
  Acetoacetyl-CoA <=> Acetoacetate. Succinyl-CoA + Acetoacetate <=> Succinate + Acetoacetyl-CoA (R00410, EC 2.8.3.5). Catalysed by 3-oxoacid CoA-transferase subunit A: BFF78_06705; 3-oxoacid CoA-transferase subunit B: BFF78_06710.
  Acetoacetyl-CoA <=> Acetoacetate. ATP + Acetoacetate + CoA <=> AMP + Diphosphate + Acetoacetyl-CoA (R01357, EC 6.2.1.16). Catalysed by acetoacetyl-CoA synthetase: BFF78_11775, BFF78_34660.
  Acetoacetyl-CoA <=> (S)-3-Hydroxybutanoyl-CoA. (S)-3-Hydroxybutanoyl-CoA + NADP+ <=> Acetoacetyl-CoA + NADPH + H+ (R01976, EC 1.1.1.157). Catalysed by 3-hydroxybutyryl-CoA dehydrogenase: BFF78_09050, BFF78_14195, BFF78_20970, BFF78_33590, BFF78_40870.
  (S)-3-Hydroxybutanoyl-CoA <=> (R)-3-Hydroxybutanoyl-CoA (R03276, EC 5.1.2.3). Catalysed by 3-hydroxyacyl-CoA dehydrogenase / enoyl-CoA hydratase / 3-hydroxybutyryl-CoA epimerase: BFF78_06570.
  Butanoyl-CoA <=> Crotonoyl-CoA. Butanoyl-CoA + NADP+ <=> Crotonoyl-CoA + NADPH + H+ (R09738, EC 1.3.1.86). Catalysed by crotonyl-CoA reductase: BFF78_09060, BFF78_11115.
  3-Oxopropanoate <=> beta-Alanine. beta-Alanine + 2-Oxoglutarate <=> 3-Oxopropanoate + L-Glutamate (R00908, EC 2.6.1.19, 2.6.1.55). Catalysed by 4-aminobutyrate aminotransferase: BFF78_09235; 4-aminobutyrate aminotransferase / (S)-3-amino-2-methylpropionate transaminase / 5-aminovalerate transaminase: BFF78_12725; taurine---2-oxoglutarate transaminase: BFF78_19955.
  Propanoyl-CoA <=> Propanoyl phosphate. Propanoyl-CoA + Orthophosphate <=> Propanoyl phosphate + CoA (R00921, EC 2.3.1.8). Catalysed by phosphate acetyltransferase: BFF78_14025.
  Methylmalonate <=> (R)-Methylmalonyl-CoA. Methylmalonate + CoA + ATP <=> (R)-Methylmalonyl-CoA + AMP + Diphosphate (R03383, EC 6.2.1.-). Catalysed by malonyl-CoA/methylmalonyl-CoA synthetase: BFF78_28895.
  Propanoyl-CoA <=> 2-Methylacetoacetyl-CoA. Propanoyl-CoA + Acetyl-CoA <=> CoA + 2-Methylacetoacetyl-CoA (R00927, EC 2.3.1.16). Catalysed by acetyl-CoA acyltransferase: BFF78_01835, BFF78_29370, BFF78_38000, BFF78_11000, BFF78_29555, BFF78_35035.
  Propanoyl-CoA <=> Enzyme N6-(S-propyldihydrolipoyl)lysine. Propanoyl-CoA + Enzyme N6-(dihydrolipoyl)lysine <=> CoA + Enzyme N6-(S-propyldihydrolipoyl)lysine (R10998, EC 2.3.1.168). Catalysed by 2-oxoisovalerate dehydrogenase E2 component (dihydrolipoyl transacylase): BFF78_20890, BFF78_20945.
  2,5-Dichloro-4-oxohex-2-enedioate <=> 2,5-Dichloro-carboxymethylenebut-2-en-4-olide. 2,5-Dichloro-carboxymethylenebut-2-en-4-olide + H2O <=> 2,5-Dichloro-4-oxohex-2-enedioate (R06835, EC 3.1.1.45). Catalysed by carboxymethylenebutenolidase: BFF78_01970, BFF78_39660.
  Fumarate <=> L-Aspartate. L-Aspartate <=> Fumarate + Ammonia (R00490, EC 4.3.1.1). Catalysed by aspartate ammonia-lyase: BFF78_38335.
  L-Glutamate <=> L-Glutamine. L-Glutamine + H2O <=> L-Glutamate + Ammonia (R00256, EC 3.5.1.2, 6.3.5.5). Catalysed by glutaminase: BFF78_38340; carbamoyl-phosphate synthase large subunit: BFF78_34180; carbamoyl-phosphate synthase small subunit: BFF78_34175; phosphoribosylformylglycinamidine synthase subunit PurQ / glutaminase: BFF78_22310.
  L-Glutamate <=> D-Glutamate (R00260, EC 5.1.1.3). Catalysed by glutamate racemase: BFF78_37185.
  2-Oxoglutarate <=> L-Glutamate. 2 L-Glutamate + NADP+ <=> L-Glutamine + 2-Oxoglutarate + NADPH + H+ (R00114, EC 1.4.1.13). Catalysed by glutamate synthase (NADPH) large chain: BFF78_31050; glutamate synthase (NADPH) small chain: gltD.
  L-Glutamate <=> (S)-1-Pyrroline-5-carboxylate. (S)-1-Pyrroline-5-carboxylate + NAD+ + 2 H2O <=> L-Glutamate + NADH + H+ (R00707, EC 1.2.1.88). Catalysed by 1-pyrroline-5-carboxylate dehydrogenase: BFF78_13490.
  2-Oxoglutarate <=> L-Glutamate. L-Glutamate + NAD+ + H2O <=> 2-Oxoglutarate + Ammonia + NADH + H+ (R00243, EC 1.4.1.2, 1.4.1.3). Catalysed by glutamate dehydrogenase (NAD(P)+): BFF78_06360; glutamate dehydrogenase: BFF78_25495.
  Glycine + 2-Oxoglutarate <=> Glyoxylate + L-Glutamate. Glycine + H2O + Oxygen <=> Glyoxylate + Ammonia + Hydrogen peroxide (R00366, EC 1.4.3.3). Catalysed by D-amino-acid oxidase: BFF78_06535, BFF78_37385.
  Glyoxylate <=> 2-Hydroxy-3-oxopropanoate. 2 Glyoxylate <=> 2-Hydroxy-3-oxopropanoate + CO2 (R00013, EC 4.1.1.47). Catalysed by tartronate-semialdehyde synthase: BFF78_10220.
  (4R)-4-Hydroxy-2-oxoglutarate <=> L-erythro-4-Hydroxyglutamate. L-erythro-4-Hydroxyglutamate + 2-Oxoglutarate <=> (4R)-4-Hydroxy-2-oxoglutarate + L-Glutamate (R05052, EC 2.6.1.1). Catalysed by aspartate aminotransferase: BFF78_17605.
  L-erythro-4-Hydroxyglutamate <=> L-1-Pyrroline-3-hydroxy-5-carboxylate. L-1-Pyrroline-3-hydroxy-5-carboxylate + NAD+ + 2 H2O <=> L-erythro-4-Hydroxyglutamate + NADH + H+ (R04444, EC 1.2.1.88). Catalysed by 1-pyrroline-5-carboxylate dehydrogenase: BFF78_13490.
  L-erythro-4-Hydroxyglutamate <=> L-1-Pyrroline-3-hydroxy-5-carboxylate. L-1-Pyrroline-3-hydroxy-5-carboxylate + NADP+ + 2 H2O <=> L-erythro-4-Hydroxyglutamate + NADPH + H+ (R04445, EC 1.2.1.88). Catalysed by 1-pyrroline-5-carboxylate dehydrogenase: BFF78_13490.
  L-erythro-4-Hydroxyglutamate <=> L-4-Hydroxyglutamate semialdehyde. L-erythro-4-Hydroxyglutamate + NADH + H+ <=> L-4-Hydroxyglutamate semialdehyde + NAD+ + H2O (R05051, EC 1.2.1.88). Catalysed by 1-pyrroline-5-carboxylate dehydrogenase: BFF78_13490.
  Glyoxylate <=> Glycolate. Glycolate + Acceptor <=> Glyoxylate + Reduced acceptor (R00476, EC 1.1.99.14). Catalysed by glycolate dehydrogenase FAD-linked subunit: BFF78_25870.
  Hydroxypyruvate <=> 2-Hydroxy-3-oxopropanoate (R01394, EC 5.3.1.22). Catalysed by hydroxypyruvate isomerase: BFF78_10200.
  Glycine <=> L-2-Amino-3-oxobutanoic acid. Acetyl-CoA + Glycine <=> CoA + L-2-Amino-3-oxobutanoic acid (R00371, EC 2.3.1.29). Catalysed by glycine C-acetyltransferase: BFF78_06220.
  Glycine <=> L-Threonine. L-Threonine <=> Glycine + Acetaldehyde (R00751, EC 4.1.2.48). Catalysed by threonine aldolase: BFF78_36855.
  L-Threonine <=> L-2-Amino-3-oxobutanoic acid. L-Threonine + NAD+ <=> L-2-Amino-3-oxobutanoic acid + NADH + H+ (R01465, EC 1.1.1.103). Catalysed by threonine 3-dehydrogenase: BFF78_06225.
  (S)-Lactate <=> Acetate. (S)-Lactate + Oxygen <=> Acetate + CO2 + H2O (R00319, EC 1.13.12.4). Catalysed by lactate 2-monooxygenase: BFF78_11655.
  Acetate <=> Acetyl-CoA. ATP + Acetate + CoA <=> ADP + Acetyl-CoA + Orthophosphate (R00229, EC 6.2.1.13). Catalysed by acetate---CoA ligase (ADP-forming): BFF78_23915, BFF78_40855.
  Acetate <=> Acetyl adenylate. ATP + Acetate <=> Diphosphate + Acetyl adenylate (R00316, EC 6.2.1.1). Catalysed by acetyl-CoA synthetase: BFF78_10240, BFF78_19525.
  Acetyl adenylate <=> Acetyl-CoA. Acetyl adenylate + CoA <=> AMP + Acetyl-CoA (R00236, EC 6.2.1.1). Catalysed by acetyl-CoA synthetase: BFF78_10240, BFF78_19525.
  Acetaldehyde <=> Acetate. Acetaldehyde + NAD+ + H2O <=> Acetate + NADH + H+ (R00710, EC 1.2.1.3). Catalysed by aldehyde dehydrogenase (NAD+): BFF78_05185, BFF78_16460, BFF78_19215, BFF78_29450, BFF78_32920, BFF78_38920.
  Acetaldehyde <=> Acetate. Acetaldehyde + NADP+ + H2O <=> Acetate + NADPH + H+ (R00711, EC 1.2.1.-). Catalysed by aldehyde dehydrogenase: BFF78_36425.
  Acetyl phosphate <=> Acetate. Acetyl phosphate + H2O <=> Acetate + Orthophosphate (R00317, EC 3.6.1.7). Catalysed by acylphosphatase: BFF78_13130.
  Pyruvate <=> L-Cysteine. L-Cysteine + H2O <=> Hydrogen sulfide + Pyruvate + Ammonia (R00782, EC 4.4.1.1, 4.4.1.13, 4.4.1.28). Catalysed by cystathionine gamma-lyase: BFF78_21435; cysteine-S-conjugate beta-lyase: BFF78_03465; L-cysteine desulfidase: BFF78_37110.
  L-Cystine <=> Thiocysteine. L-Cystine + H2O <=> Pyruvate + Ammonia + Thiocysteine (R02408, EC 4.4.1.1, 4.4.1.13). Catalysed by cystathionine gamma-lyase: BFF78_21435; cysteine-S-conjugate beta-lyase: BFF78_03465.
  L-Cysteate <=> 3-Sulfopyruvate. L-Cysteate + 2-Oxoglutarate <=> 3-Sulfopyruvate + L-Glutamate (R02433, EC 2.6.1.1). Catalysed by aspartate aminotransferase: BFF78_17605.
  L-Cysteate <=> Pyruvate. L-Cysteate + H2O <=> Pyruvate + HSO3- + Ammonia (R07634, EC 4.4.1.25). Catalysed by L-cysteate sulfo-lyase: BFF78_04225.
  D-Alanine <=> D-Alanyl-D-alanine. ATP + 2 D-Alanine <=> ADP + Orthophosphate + D-Alanyl-D-alanine (R01150, EC 6.3.2.4). Catalysed by D-alanine-D-alanine ligase: BFF78_13235, BFF78_22095.
  Pyruvate <=> Mercaptopyruvate. Mercaptopyruvate + Thioredoxin <=> Hydrogen sulfide + Pyruvate + Thioredoxin disulfide (R03105, EC 2.8.1.2). Catalysed by thiosulfate/3-mercaptopyruvate sulfurtransferase: BFF78_11905, BFF78_22840.
  Pyruvate <=> Acetate. Pyruvate + Ubiquinone + H2O <=> Acetate + Ubiquinol + CO2 (R03145, EC 1.2.5.1). Catalysed by pyruvate dehydrogenase (quinone): BFF78_08810, BFF78_10345.
  3-Sulfinylpyruvate <=> 3-Sulfino-L-alanine. 3-Sulfino-L-alanine + 2-Oxoglutarate <=> 3-Sulfinylpyruvate + L-Glutamate (R02619, EC 2.6.1.1). Catalysed by aspartate aminotransferase: BFF78_17605.
  L-Cysteine + [Enzyme]-cysteine <=> [Enzyme]-S-sulfanylcysteine. [Enzyme]-cysteine + L-Cysteine <=> [Enzyme]-S-sulfanylcysteine + L-Alanine (R07460, EC 2.8.1.7). Catalysed by cysteine desulfurase: BFF78_13660, BFF78_30400.
  3-Sulfino-L-alanine <=> Hypotaurine. 3-Sulfino-L-alanine <=> Hypotaurine + CO2 (R02466, EC 4.1.1.15). Catalysed by glutamate decarboxylase: BFF78_19190.
  Taurine <=> L-Cysteate. L-Cysteate <=> Taurine + CO2 (R01682, EC 4.1.1.15). Catalysed by glutamate decarboxylase: BFF78_19190.
  Taurine <=> Sulfoacetaldehyde. Taurine + 2-Oxoglutarate <=> Sulfoacetaldehyde + L-Glutamate (R01684, EC 2.6.1.55). Catalysed by taurine---2-oxoglutarate transaminase: BFF78_19955.
  Mercaptopyruvate <=> L-Cysteine. L-Cysteine + 2-Oxoglutarate <=> Mercaptopyruvate + Glutamate (R00896, EC 2.6.1.1). Catalysed by aspartate aminotransferase: BFF78_17605.
  Phosphoenolpyruvate <=> Pyruvate. Nucleoside triphosphate + Pyruvate <=> NDP + Phosphoenolpyruvate (R02320, EC 2.7.1.40). Catalysed by pyruvate kinase: BFF78_14035, BFF78_31125.
  Phosphoenolpyruvate <=> Enolpyruvoyl-2-diphospho-5'-guanosine. Phosphoenolpyruvate + GTP <=> Enolpyruvoyl-2-diphospho-5'-guanosine + Diphosphate (R12646, EC 2.7.7.105). Catalysed by 2-phospho-L-lactate/phosphoenolpyruvate guanylyltransferase: BFF78_13250.
  Enolpyruvoyl-2-diphospho-5'-guanosine <=> Dehydro coenzyme F420-0. Enolpyruvoyl-2-diphospho-5'-guanosine + 7,8-Didemethyl-8-hydroxy-5-deazariboflavin <=> GMP + Dehydro coenzyme F420-0 (R12648, EC 2.7.8.28). Catalysed by LPPG:FO 2-phospho-L-lactate transferase: BFF78_25300.
  Dehydro coenzyme F420-0 <=> Coenzyme F420-0. Coenzyme F420-0 + FMN <=> Dehydro coenzyme F420-0 + Reduced FMN (R12720, EC 1.3.8.17). Catalysed by dehydro coenzyme F420 reductase / coenzyme F420-0:L-glutamate ligase / coenzyme F420-1:gamma-L-glutamate ligase: BFF78_25295.
  Oxaloacetate <=> L-Aspartate. L-Aspartate + H2O + Oxygen <=> Oxaloacetate + Ammonia + Hydrogen peroxide (R00357, EC 1.4.3.16). Catalysed by L-aspartate oxidase: BFF78_19030.
  Glycine <=> N,N-Dimethylglycine. 2 S-Adenosyl-L-methionine + Glycine <=> 2 S-Adenosyl-L-homocysteine + N,N-Dimethylglycine (R10060, EC 2.1.1.156). Catalysed by glycine/sarcosine N-methyltransferase: BFF78_24230.
  2-Oxoglutarate <=> Succinyl-CoA. 2-Oxoglutarate + CoA + NAD+ <=> Succinyl-CoA + CO2 + NADH + H+ (R08549, EC 1.2.1.105). Catalysed by dihydrolipoyl dehydrogenase: BFF78_05590, BFF78_10655, BFF78_30280; multifunctional 2-oxoglutarate metabolism enzyme: kgd.
  D-Glutamate <=> D-Glutamine. D-Glutamine + H2O <=> D-Glutamate + Ammonia (R01579, EC 3.5.1.2). Catalysed by glutaminase: BFF78_38340; phosphoribosylformylglycinamidine synthase subunit PurQ / glutaminase: BFF78_22310.
  (3S)-Citramalyl-CoA <=> (S)-2-Methylmalate. Succinyl-CoA + (S)-2-Methylmalate <=> Succinate + (3S)-Citramalyl-CoA (R03154, EC 2.8.3.22). Catalysed by itaconate CoA-transferase: BFF78_32855.
  trans,trans-Farnesyl diphosphate <=> (1E,4S,5E,7R)-Germacra-1(10),5-dien-11-ol. trans,trans-Farnesyl diphosphate + H2O <=> (1E,4S,5E,7R)-Germacra-1(10),5-dien-11-ol + Diphosphate (R07647, EC 4.2.3.22). Catalysed by germacradienol/geosmin synthase: BFF78_10710.
  5'-Methylthioadenosine <=> 5'-S-Methyl-5'-thioinosine. 5'-Methylthioadenosine + H2O <=> 5'-S-Methyl-5'-thioinosine + Ammonia (R09660, EC 3.5.4.31). Catalysed by 5-methylthioadenosine/S-adenosylhomocysteine deaminase: BFF78_31305.
  2-Methylpropanoyl-CoA <=> 2-Methylprop-2-enoyl-CoA. 2-Methylpropanoyl-CoA + Acceptor <=> 2-Methylprop-2-enoyl-CoA + Reduced acceptor (R02661, EC 1.3.8.5, 1.3.8.7). Catalysed by acyl-CoA dehydrogenase: BFF78_11510, BFF78_33025, BFF78_38035, BFF78_40865; short-chain 2-methylacyl-CoA dehydrogenase: BFF78_26595.
  2-Methylprop-2-enoyl-CoA <=> (S)-3-Hydroxyisobutyryl-CoA. 2-Methylprop-2-enoyl-CoA + H2O <=> (S)-3-Hydroxyisobutyryl-CoA (R04224, EC 4.2.1.17). Catalysed by enoyl-CoA hydratase: BFF78_13815; 3-hydroxyacyl-CoA dehydrogenase / enoyl-CoA hydratase / 3-hydroxybutyryl-CoA epimerase: BFF78_06570.
  (S)-3-Hydroxyisobutyrate <=> (S)-Methylmalonate semialdehyde. (S)-3-Hydroxyisobutyrate + NAD+ <=> (S)-Methylmalonate semialdehyde + NADH + H+ (R05066, EC 1.1.1.31). Catalysed by 3-hydroxyisobutyrate dehydrogenase: BFF78_06975, BFF78_24525.
  (S)-Methylmalonate semialdehyde <=> Propanoyl-CoA. (S)-Methylmalonate semialdehyde + CoA + NAD+ <=> Propanoyl-CoA + CO2 + NADH + H+ (R00935, EC 1.2.1.27). Catalysed by malonate-semialdehyde dehydrogenase (acetylating) / methylmalonate-semialdehyde dehydrogenase: BFF78_26865.
  (S)-Methylmalonate semialdehyde <=> Methylmalonate. (S)-Methylmalonate semialdehyde + NAD+ + H2O <=> Methylmalonate + NADH + H+ (R03869, EC 1.2.1.3). Catalysed by aldehyde dehydrogenase (NAD+): BFF78_05185, BFF78_16460, BFF78_19215, BFF78_29450, BFF78_32920, BFF78_38920.
  (S)-Methylmalonate semialdehyde <=> L-3-Aminoisobutanoate. L-3-Aminoisobutanoate + 2-Oxoglutarate <=> (S)-Methylmalonate semialdehyde + L-Glutamate (R04188, EC 2.6.1.22). Catalysed by 4-aminobutyrate aminotransferase / (S)-3-amino-2-methylpropionate transaminase / 5-aminovalerate transaminase: BFF78_12725.
  2-Methylpropanoyl-CoA <=> [Dihydrolipoyllysine-residue (2-methylpropanoyl)transferase] S-(2-methylpropanoyl)dihydrolipoyllysine. 2-Methylpropanoyl-CoA + Enzyme N6-(dihydrolipoyl)lysine <=> CoA + [Dihydrolipoyllysine-residue (2-methylpropanoyl)transferase] S-(2-methylpropanoyl)dihydrolipoyllysine (R02662, EC 2.3.1.168). Catalysed by 2-oxoisovalerate dehydrogenase E2 component (dihydrolipoyl transacylase): BFF78_20890, BFF78_20945.
